# Cardiolipin Biosynthesis CL(16:1(9Z)/18:1(9Z)/18:2(9Z,12Z)/20:3(11Z,14Z,17Z)) (SMP0284402)

Organism: Mus musculus
Category: Metabolite Pathway / Metabolic

## Reactions among these elements
1. Dihydroxyacetone phosphate + NADH => Glycerol 3-phosphate + NAD; enzyme: Glycerol-3-phosphate dehydrogenase [NAD(+)], cytoplasmic (Gpd1)
2. LysoPA(16:1(9Z)/0:0) + Oleoyl-CoA => PA(16:1(9Z)/18:1(9Z)) + Coenzyme A; enzyme: 1-Acyl-sn-glycerol-3-phosphate acyltransferase epsilon (Agpat5)
3. Cytidine triphosphate + PA(16:1(9Z)/18:1(9Z)) => Pyrophosphate + CDP-DG(16:1(9Z)/18:1(9Z)); enzyme: Phosphatidate cytidylyltransferase 2 (Cds2)
4. CDP-DG(16:1(9Z)/18:1(9Z)) + Glycerol 3-phosphate => PGP(16:1(9Z)/18:1(9Z)) + Cytidine monophosphate; enzyme: CDP-diacylglycerol--glycerol-3-phosphate 3-phosphatidyltransferase, mitochondrial (Pgs1)

## Proteins
Glycerol-3-phosphate dehydrogenase [NAD(+)], cytoplasmic (Gpd1, P13707); Glycerol-3-phosphate dehydrogenase [NAD(+)], cytoplasmic (Gpd1, Q5DTS5); 1-Acyl-sn-glycerol-3-phosphate acyltransferase epsilon (Agpat5, Q9D1E8); 1-acyl-sn-glycerol-3-phosphate acyltransferase epsilon (Agpat5, Q8CGN6); Phosphatidate cytidylyltransferase 2 (Cds2, Q99L43); Phosphatidate cytidylyltransferase 2 (Cds2, Q6NSU1); CDP-diacylglycerol--glycerol-3-phosphate 3-phosphatidyltransferase, mitochondrial (Pgs1, Q8BHF7); CDP-diacylglycerol--glycerol-3-phosphate 3-phosphatidyltransferase, mitochondrial (Pgs1, Q8R4R7); Phosphatidylglycerophosphatase and protein-tyrosine phosphatase 1 (Ptpmt1, Q66GT5); Phosphatidylglycerophosphatase and protein-tyrosine phosphatase 1 (Ptpmt1, Q9D622); Glycerol-3-phosphate acyltransferase; Cardiolipin synthase

## Genes in the diagram
Gpam, Crls1

## Metabolites
CDP-DG(16:1(9Z)/18:1(9Z)); Coenzyme A; Cytidine monophosphate; Cytidine triphosphate; Dihydroxyacetone phosphate; Glycerol 3-phosphate; Hydrogen Ion; LysoPA(16:1(9Z)/0:0); NAD; NADH; Oleoyl-CoA; PA(16:1(9Z)/18:1(9Z)); PG(16:0/16:0); PGP(16:1(9Z)/18:1(9Z)); Phosphate; Pyrophosphate; Water

## Summary
Cardiolipin (CL) is an important component of the inner mitochondrial membrane where it constitutes about 20% of the total lipid composition. It is essential for the optimal function of numerous enzymes that are involved in mitochondrial energy metabolism (Wikipedia). Cardiolipin biosynthesis occurs mainly in the mitochondria, but there also exists an alternative synthesis route for CDP-diacylglycerol that takes place in the endoplasmic reticulum. This second route may supplement this pathway. All membrane-localized enzymes are coloured dark green in the image. First, dihydroxyacetone phosphate (or glycerone phosphate) from glycolysis is used by the cytosolic enzyme glycerol-3-phosphate dehydrogenase [NAD(+)] to synthesize sn-glycerol 3-phosphate. Second, the mitochondrial outer membrane enzyme glycerol-3-phosphate acyltransferase esterifies an acyl-group to the sn-1 position of sn-glycerol 3-phosphate to form 1-acyl-sn-glycerol 3-phosphate (lysophosphatidic acid or LPA). Third, the enzyme 1-acyl-sn-glycerol-3-phosphate acyltransferase converts LPA into phosphatidic acid (PA or 1,2-diacyl-sn-glycerol 3-phosphate) by esterifying an acyl-group to the sn-2 position of the glycerol backbone. PA is then transferred to the inner mitochondrial membrane to continue cardiolipin synthesis. Fourth, magnesium-dependent phosphatidate cytidylyltransferase catalyzes the conversion of PA into CDP-diacylglycerol. Fifth, CDP-diacylglycerol--glycerol-3-phosphate 3-phosphatidyltransferase synthesizes phosphatidylglycerophosphate (PGP). Sixth, phosphatidylglycerophosphatase and protein-tyrosine phosphatase dephosphorylates PGP to form phosphatidylglycerol (PG). Last, cardiolipin synthase catalyzes the synthesis of cardiolipin by transferring a phosphatidyl group from a second CDP-diacylglycerol to PG. It requires a divalent metal cation cofactor.

## References
PMID 3027100, PMID 3755721, PMID 3015943, PMID 1721057, PMID 16682971, PMID 16141072